# Nicotinate and nicotinamide metabolism - Amycolatopsis sp. AA4
KEGG pathway amyc00760
Organism: Amycolatopsis sp. AA4 (Prokaryotes > Bacteria > Actinomycetota > Amycolatopsis)
Projected from a reference pathway through KEGG orthologs, so not all of it need apply to this organism.
Class: Metabolism > Metabolism of cofactors and vitamins

NAD biosynthesis, aspartate => quinolinate => NAD (module M00115, complete in this genome):
(1) L-Aspartate => Iminoaspartate. L-Aspartate + Oxygen <=> Iminoaspartate + Hydrogen peroxide (R00481, EC 1.4.3.16). Catalysed by L-aspartate oxidase: CU254_09005. Alternatively: L-Aspartate + NAD+ <=> Iminoaspartate + NADH + H+ (R07410, EC 1.4.1.21). Catalysed by aspartate dehydrogenase: CU254_12220. Alternatively: L-Aspartate + NADP+ <=> Iminoaspartate + NADPH + H+ (R07407, EC 1.4.1.21). Catalysed by aspartate dehydrogenase: CU254_12220.
(2) Iminoaspartate => Quinolinate. Quinolinate + 2 H2O + Orthophosphate <=> Iminoaspartate + Glycerone phosphate (R04292, EC 2.5.1.72). Catalysed by quinolinate synthase: CU254_09000.
(3) Quinolinate => Nicotinate D-ribonucleotide. Nicotinate D-ribonucleotide + Diphosphate + CO2 <=> Quinolinate + 5-Phospho-alpha-D-ribose 1-diphosphate (R03348, EC 2.4.2.19). Catalysed by nicotinate-nucleotide pyrophosphorylase (carboxylating): CU254_09010.
(4) Nicotinate D-ribonucleotide <=> Deamino-NAD+. ATP + Nicotinate D-ribonucleotide <=> Diphosphate + Deamino-NAD+ (R03005, EC 2.7.7.18). Catalysed by nicotinate-nucleotide adenylyltransferase: CU254_26795.
(5) Deamino-NAD+ => NAD+. ATP + Deamino-NAD+ + L-Glutamine + H2O <=> AMP + Diphosphate + NAD+ + L-Glutamate (R00257, EC 6.3.5.1). Catalysed by NAD+ synthase (glutamine-hydrolysing): CU254_04445.

Nicotinate degradation, nicotinate => fumarate (module M00622, partly present):
(1) Nicotinate => 6-Hydroxynicotinate. Reaction R09473. No gene is listed for this step.
(2) 6-Hydroxynicotinate => 2,5-Dihydroxypyridine. Reaction R08764. No gene is listed for this step.
(3) 2,5-Dihydroxypyridine => N-Formylmaleamic acid. 2,5-Dihydroxypyridine + Oxygen <=> N-Formylmaleamic acid (R09125, EC 1.13.11.9). Catalysed by 2,5-dihydroxypyridine 5,6-dioxygenase: CU254_15755.
(4) N-Formylmaleamic acid => Maleamate. N-Formylmaleamic acid + H2O <=> Maleamate + Formate (R09126, EC 3.5.1.106). Catalysed by N-formylmaleamate deformylase: CU254_15750.
(5) Maleamate => Maleic acid. Maleic acid + Ammonia <=> Maleamate + H2O (R03540, EC 3.5.1.107). Catalysed by maleamate amidohydrolase: CU254_15745.
(6) Maleic acid <=> Fumarate (R01087, EC 5.2.1.1). Catalysed by maleate isomerase: CU254_32010, CU254_15760.

Further reactions:
* Succinate semialdehyde => Succinate. Succinate semialdehyde + NAD+ + H2O <=> Succinate + NADH + H+ (R00713, EC 1.2.1.16). Catalysed by succinate-semialdehyde dehydrogenase / glutarate-semialdehyde dehydrogenase: CU254_32040, gabD2 (CU254_18910), CU254_14960, gabD2 (CU254_10190), gabD2 (CU254_15140).
* Succinate semialdehyde => Succinate. Succinate semialdehyde + NADP+ + H2O <=> Succinate + NADPH + H+ (R00714, EC 1.2.1.16, 1.2.1.79). Catalysed by succinate-semialdehyde dehydrogenase / glutarate-semialdehyde dehydrogenase: CU254_32040, gabD2, CU254_14960.
* Nicotinate D-ribonucleotide <=> Nicotinate. Nicotinate D-ribonucleotide + Diphosphate + ADP + Orthophosphate <=> Nicotinate + 5-Phospho-alpha-D-ribose 1-diphosphate + ATP + H2O + H+ (R01724, EC 6.3.4.21). Catalysed by nicotinate phosphoribosyltransferase: CU254_31055.
* Nicotinate D-ribonucleotide => Nicotinate D-ribonucleoside. Nicotinate D-ribonucleotide + H2O <=> Nicotinate D-ribonucleoside + Orthophosphate (R03346, EC 3.1.3.5). Catalysed by 5'-nucleotidase: CU254_38510; 5'-nucleotidase: CU254_35235.
* Nicotinate D-ribonucleoside <=> Nicotinate. Nicotinate D-ribonucleoside + Orthophosphate <=> Nicotinate + alpha-D-Ribose 1-phosphate + H+ (R02295, EC 2.4.2.1). Catalysed by purine-nucleoside phosphorylase: CU254_03095.
* Deamino-NAD+ => Nicotinate D-ribonucleotide. Deamino-NAD+ + H2O <=> AMP + Nicotinate D-ribonucleotide (R03004, EC 3.6.1.22). Catalysed by NAD+ diphosphatase: CU254_04175.
* Nicotinamide => Nicotinate. Nicotinamide + H2O <=> Nicotinate + Ammonia (R01268, EC 3.5.1.19). Catalysed by nicotinamidase/pyrazinamidase: CU254_31060.
* NAD+ => Nicotinamide D-ribonucleotide. NAD+ + H2O <=> AMP + Nicotinamide D-ribonucleotide (R00103, EC 3.6.1.22). Catalysed by NAD+ diphosphatase: CU254_04175.
* Nicotinamide D-ribonucleotide <=> NAD+. ATP + Nicotinamide D-ribonucleotide <=> Diphosphate + NAD+ (R00137, EC 2.7.7.18). Catalysed by nicotinate-nucleotide adenylyltransferase: CU254_26795.
* NAD+ => NADP+. ATP + NAD+ <=> ADP + NADP+ (R00104, EC 2.7.1.23). Catalysed by NAD+ kinase: CU254_22395, CU254_14055.
* NAD+ <=> NADP+. NADPH + NAD+ + H+ <=> NADP+ + NADH + H+ (R13176, EC 7.1.1.1). Catalysed by proton-translocating NAD(P)+ transhydrogenase subunit alpha: CU254_23875; proton-translocating NAD(P)+ transhydrogenase subunit beta: CU254_23870.
* Nicotinamide D-ribonucleotide => Nicotinate D-ribonucleotide. Nicotinamide D-ribonucleotide + H2O <=> Nicotinate D-ribonucleotide + Ammonia (R02322, EC 3.5.1.42). Catalysed by nicotinamide-nucleotide amidase: CU254_24760.
* Nicotinamide D-ribonucleotide => Nicotinamide-beta-riboside. Nicotinamide D-ribonucleotide + H2O <=> Nicotinamide-beta-riboside + Orthophosphate (R02323, EC 3.1.3.5). Catalysed by 5'-nucleotidase: CU254_38510; 5'-nucleotidase: CU254_35235.
* Nicotinamide-beta-riboside <=> Nicotinamide. Nicotinamide-beta-riboside + Orthophosphate <=> Nicotinamide + alpha-D-Ribose 1-phosphate (R02294, EC 2.4.2.1). Catalysed by purine-nucleoside phosphorylase: CU254_03095.

Modules complete in this genome:
* NAD biosynthesis, aspartate => quinolinate => NAD (M00115)
* NAD biosynthesis, tryptophan => quinolinate => NAD (M00912)
